1349.246 (emmamglass/ProbioticsAndWomensHealth): Propanoate metabolism
Organism: Streptococcus uberis
5 reactions and 7 genes.
The model file names no subsystems; reactions are grouped by the subsystem or pathway that their identifiers have in BiGG, VMH, KEGG or MetaCyc, so a group may be only a fragment of its pathway.
The model names genes by KEGG entries, such as achr:C2U31_11105. These are probably homologs, not this organism's own genes.

reaction | equation | compartment | EC | gene rule | PMID
ATP:propanoate phosphotransferase | Propionate + ATP <-> Propionyl phosphate + ADP | cytosol | 2.7.2.1, 2.7.2.15 | achr:C2U31_11105 or sub:SUB0126 | -
PTAALT-RXN | Phosphate + Propionyl-CoA <-> CoA + Propionyl phosphate | cytosol | 2.3.1.-, 2.3.1.222, 2.3.1.8 | sub:SUB0855 | -
Lactoyl-Coa:Propanoate Coa-Transferase | Lactoyl-CoA + Propionate <-> L-Lactate + Propionyl-CoA | cytosol | 2.8.3.-, 2.8.3.1 | sub:SUB1801 | -
2-Oxobutanoate formate lyase | 2-Oxobutyrate + CoA <-> Formate + Propionyl-CoA | cytosol | 2.3.1.-, 2.3.1.54 | sub:SUB0160 or sub:SUB1568 | -
2-Hydroxybutyrate:NAD+ oxidoreductase | 2-Hydroxybutyrate + NAD <-> NADH + H+ + 2-Oxobutyrate | cytosol | 1.1.1.27 | sub:SUB0879 | -

Genes: achr:C2U31_11105, sub:SUB0126, sub:SUB1801, sub:SUB0855, sub:SUB0160, sub:SUB1568, sub:SUB0879